Citric acid cycle in Escherichia coli KTE157
Subsystem of AGORA2 Escherichia coli KTE157, a genome-scale metabolic model of Escherichia coli KTE157, version 2.01. It holds 26 reactions and 48 genes.

reaction | equation | compartment | EC | gene rule | PMID
aconitase (half-reaction A, Citrate hydro-lyase) | Citrate <=> cis-Aconitate + H2O | cytosol | 4.2.1.3 | WKC_RS23695 or (WKC_RS17760 and (WP_001538696.1 or WKC_RS17760)) | -
aconitase (half-reaction B, Isocitrate hydro-lyase) | cis-Aconitate + H2O <=> Isocitrate | cytosol | 4.2.1.3 | WKC_RS23695 or ((WP_001538696.1 or WKC_RS17760) and WKC_RS17760) | -
isocitrate dehydrogenase NAD irreversible | Isocitrate + NAD+ => 2-Oxoglutarate + CO2 + NADH | cytosol | - | - | -
2-oxoglutarate dehydrogenase | 2-Oxoglutarate + H+ + Thiamine diphosphate => 3-Carboxy-1-hydroxypropyl-ThPP + CO2 | cytosol | 1.2.4.2 | 1169394.3.27_13.peg or 1169394.3.4288_11.peg or 1169394.3.4289_12.peg or 1169394.3.4290_13.peg or 1169394.3.735_11.peg or 1169394.3.736_12.peg | -
3-Carboxy-1-hydroxypropyl-ThPP:lipoamide | 3-Carboxy-1-hydroxypropyl-ThPP + lipoamide <=> S-Succinyldihydrolipoamide + Thiamine diphosphate | cytosol | 1.2.4.2 | 1169394.3.27_13.peg or 1169394.3.4288_11.peg or 1169394.3.4289_12.peg or 1169394.3.4290_13.peg or 1169394.3.735_11.peg or 1169394.3.736_12.peg | -
Isocitrate Dehydrogenase (NADP) | Isocitrate + NADP+ => 2-Oxoglutarate + CO2 + NADPH | cytosol | 1.1.1.42 | 1169394.3.1153_7.peg or 1169394.3.1165_7.peg | -
Isocitrate lyase | Isocitrate => glyoxylate + Succinate | cytosol | 4.1.3.1 | 1169394.3.4241_41.peg | -
succinate dehydrogenase | FAD + Succinate => FADH2 + Fumarate | cytosol | - | - | -
fumarate reductase | Fumarate + Menaquinol 8 => Menaquinone 8 + Succinate | cytosol | 1.3.99.1 | 1169394.3.4421_26.peg or 1169394.3.4422_24.peg or 1169394.3.4423_23.peg | -
Malate dehydrogenase (menaquinone 8 as acceptor) | L-malate + Menaquinone 8 => Menaquinol 8 + Oxaloacetate | cytosol | 1.1.5.4 | 1169394.3.2289_40.peg | -
Malate Dehydrogenase | L-malate + NAD+ <=> H+ + NADH + Oxaloacetate | cytosol | 1.1.1.299, 1.1.1.37 | 1169394.3.3103_38.peg or 1169394.3.3327_38.peg or 1169394.3.4294_38.peg or 1169394.3.809_38.peg | -
ITP oxaloacetate carboxy lyase adding ITP phosphoenolpyruvate forming, irreversible | ITP(3-) + Oxaloacetate => CO2 + IDP(3-) + Phosphoenolpyruvate | cytosol | - | WP_000050148.1 or WKC_RS05890 | -
Oxaloacetate synthase, reversible | Citrate + CoA + H+ <=> Acetyl-CoA + H2O + Oxaloacetate | cytosol | 2.3.3.1, 2.3.3.3, 4.1.3.7 | 1169394.3.729.peg | -
phosphoenolpyruvate carboxykinase | ATP + Oxaloacetate => ADP + CO2 + Phosphoenolpyruvate | cytosol | 4.1.1.49 | WKC_RS07135 | -
succinate dehydrogenase (irreversible) (menaquinone8) | Menaquinone 8 + Succinate => Fumarate + Menaquinol 8 | cytosol | - | 1169394.3.731_29.peg or 1169394.3.732_33.peg | -
fumarate reductase | 2-Demethylmenaquinol 8 + Fumarate => 2-Demethylmenaquinone 8 + Succinate | cytosol | 1.3.99.1 | 1169394.3.4421_26.peg or 1169394.3.4422_24.peg or 1169394.3.4423_23.peg | -
succinate dehydrogenase (irreversible) | Ubiquinone-8 + Succinate => Fumarate + Ubiquinol-8 | cytosol | 1.3.5.2 | 1169394.3.731_29.peg or 1169394.3.732_33.peg | -
fumarate reductase | Fumarate + Ubiquinol-8 => Ubiquinone-8 + Succinate | cytosol | 1.3.99.1 | - | -
succinyl-CoA synthetase (ADP-forming) | ATP + CoA + Succinate <=> ADP + phosphate + Succinyl-CoA | cytosol | 6.2.1.5 | 1169394.3.4291_21.peg or 1169394.3.4292_20.peg or 1169394.3.737_21.peg or 1169394.3.738_20.peg | -
succinyl-CoA:enzyme N6-(dihydrolipoyl)lysine S-succinyltransferase, irreversible | dihydrolipoamide + Succinyl-CoA => S-Succinyldihydrolipoamide + CoA | cytosol | - | 1169394.3.27_13.peg or 1169394.3.4288_11.peg or 1169394.3.4289_12.peg or 1169394.3.4290_13.peg or 1169394.3.735_11.peg or 1169394.3.736_12.peg | -
Fumarase | Fumarate + H2O <=> L-malate | cytosol | 4.2.1.2 | 1169394.3.1612_36.peg or 1169394.3.1613_34.peg or 1169394.3.4378_34.peg or 1169394.3.4406_36.peg | -
(S)-Malate:FAD oxidoreductase, irreversible | FAD + L-malate => FADH2 + Oxaloacetate | cytosol | - | WP_001539011.1 or WKC_RS13090 | -
Malate dehydrogenase (ubiquinone 8 as acceptor) | L-malate + Ubiquinone-8 => Oxaloacetate + Ubiquinol-8 | cytosol | 1.1.5.4 | 1169394.3.2289_40.peg | -
malic enzyme (NAD) | L-malate + NAD+ => CO2 + NADH + Pyruvate | cytosol | 1.1.1.38 | WP_000433460.1 or WKC_RS16815 | -
Citrate Lyase | Citrate => Acetate + Oxaloacetate | cytosol | 4.1.3.6 | WKC_RS20850 or WKC_RS20855 or WKC_RS20845 | -
succinate dehyrdogenase | FADH2 + Ubiquinone-8 <=> FAD + Ubiquinol-8 | cytosol | 1.3.99.1 | ((WKC_RS20395 or WKC_RS02855) and (WP_000775540.1 or WKC_RS02850 or WKC_RS20400)) or WKC_RS20410 or WKC_RS20405 | -

Genes: 1169394.3.27_13.peg, 1169394.3.4288_11.peg, 1169394.3.4289_12.peg, 1169394.3.4290_13.peg, 1169394.3.735_11.peg, 1169394.3.736_12.peg, WKC_RS23695, WKC_RS17760, WP_001538696.1, WKC_RS20850, WKC_RS20855, WKC_RS20845, 1169394.3.4421_26.peg, 1169394.3.4422_24.peg, 1169394.3.4423_23.peg, 1169394.3.1612_36.peg, 1169394.3.1613_34.peg, 1169394.3.4378_34.peg, 1169394.3.4406_36.peg, 1169394.3.1153_7.peg, 1169394.3.1165_7.peg, 1169394.3.4241_41.peg, WP_001539011.1, WKC_RS13090, 1169394.3.3103_38.peg, 1169394.3.3327_38.peg, 1169394.3.4294_38.peg, 1169394.3.809_38.peg, 1169394.3.2289_40.peg, WP_000433460.1, WKC_RS16815, WP_000050148.1, WKC_RS05890, 1169394.3.729.peg, WKC_RS07135, WKC_RS20395, WKC_RS02855, WP_000775540.1, WKC_RS02850, WKC_RS20400, WKC_RS20410, WKC_RS20405, 1169394.3.731_29.peg, 1169394.3.732_33.peg, 1169394.3.4291_21.peg, 1169394.3.4292_20.peg, 1169394.3.737_21.peg, 1169394.3.738_20.peg